Gut microbiome atlas model msp_0361: Glutathione metabolism
Organism: Firmicutes bacterium CAG:170 (metagenomic species pangenome msp_0361)
6 reactions.
The model file names no subsystems; reactions are grouped by the subsystem or pathway that their identifiers have in BiGG, VMH, KEGG or MetaCyc, so a group may be only a fragment of its pathway.

- NADP + Isocitrate => NADPH + CO2 + 2-Oxoglutarate in the cytosol. Isocitrate:NADP+ oxidoreductase (decarboxylating) (EC 1.1.1.42), no gene assigned.
- H2O + GSH <=> L-Glutamate + Cys-Gly in the cytosol. glutathione hydralase (periplasmic) (EC 2.3.2.2, 3.4.11.4), no gene assigned.
- H2O + Cys-Gly <=> Glycine + L-Cysteine in the cytosol. membrane alanyl aminopeptidase (EC 3.4.11.2, 3.4.11.1, 3.4.11.23, 3.4.13.3), no gene assigned.
- S-Adenosylmethioninamine + Cadaverine => H+ + 5-Methylthioadenosine + Aminopropylcadaverine in the cytosol. S-adenosylmethioninamine:cadaverine 3-aminopropyltransferase (EC 2.5.1.16), no gene assigned.
- H2O + 2'-Deoxyribonucleoside diphosphate + Tryparedoxin disulfide => 2 H+ + Ribonucleoside diphosphate + Tryparedoxin in the cytosol. 2'-deoxyribonucleoside-diphosphate:tryparedoxin-disulfide (EC 1.17.4.1), no gene assigned.
- TSH + Ribonucleoside diphosphate => H2O + TSST + 2'-Deoxyribonucleoside diphosphate in the cytosol. 2'-deoxyribonucleoside-diphosphate:trypanothione-disulfide (EC 1.17.4.1), no gene assigned.